Nucleotide interconversion in Staphylococcus aureus M0946
Subsystem of AGORA2 Staphylococcus aureus M0946, a genome-scale metabolic model of Staphylococcus aureus M0946, version 2.01. It holds 67 reactions and 31 genes.

reaction | equation | compartment | EC | gene rule | PMID
23PDE2: 2,3-Cyclic UMP 3-nucleotidohydrolase | 2,3-cyclic UMP(1-) + H2O -> 3-UMP(2-) + H+ | cytosol | 3.1.4.16 | WUK_RS06305 or WUK_RS15895 | -
23PDE4: 2,3-Cyclic CMP 3-nucleotidohydrolase | 2,3-Cyclic CMP + H2O -> 3-cmp + H+ | cytosol | 3.1.4.16 | WUK_RS15895 or WUK_RS06305 | -
23PDE7: 2,3-Cyclic AMP 3-nucleotidohydrolase | 2,3-Cyclic AMP + H2O -> 3-AMP(2-) + H+ | cytosol | 3.1.4.16 | WUK_RS15895 or WUK_RS06305 | -
23PDE9: 2,3-Cyclic GMP 3-nucleotidohydrolase | 2,3-Cyclic GMP + H2O -> 3-GMP + H+ | cytosol | 3.1.4.16 | WUK_RS15895 or WUK_RS06305 | -
ADK1: Adenylate Kinase | AMP + ATP <-> 2 ADP | cytosol | 2.7.4.3 | 1169255.3.991_17.peg | -
ADK2: adenylate kinase (Inorganic triphosphate) | AMP + triphosphate(5-) <-> ADP + Diphosphate | cytosol | 2.7.4.3 | WUK_RS09300 | -
ADK3: Adentylate Kinase (GTP) | AMP + GTP <-> ADP + GDP | cytosol | 2.7.4.10, 2.7.4.4 | 1169255.3.991_17.peg | -
ADNCYC: Adenylate Cyclase | ATP -> 3,5-cyclic AMP(1-) + Diphosphate | cytosol | 4.6.1.1 | WUK_RS16005 or WUK_RS16005 | -
ADPRDP: ADPribose Diphosphatase | ADPribose + H2O -> AMP + 2 H+ + alpha-D-Ribose 5-phosphate | cytosol | 3.6.1.13 | WUK_RS13140 | -
BPNT: 3, 5-Bisphosphate Nucleotidase | H2O + adenosine 3,5-bismonophosphate(4-) -> AMP + phosphate | cytosol | 3.1.3.7, 3.1.3.97 | - | -
CYTDK1: ATPcytidine 5-Phosphotransferase | ATP + Cytidine -> ADP + CMP + H+ | cytosol | 2.7.1.213, 2.7.1.48 | WUK_RS12585 | -
CYTDK2: cytidine kinase (GTP) | Cytidine + GTP -> CMP + GDP + H+ | cytosol | 2.7.1.213, 2.7.1.48 | WUK_RS12585 | -
CYTK1: Cytidylate Kinase (CMP) | ATP + CMP <-> ADP + CDP | cytosol | 2.7.4.14, 2.7.4.25 | WUK_RS13565 | -
ADK5: adenylate kinase (CTP) | AMP + CTP <-> ADP + CDP | cytosol | - | 1169255.3.991_17.peg | -
NDPK3: Nucleoside-Diphosphate Kinase (ATP:CDP) | ATP + CDP <-> ADP + CTP | cytosol | 2.7.4.6 | WUK_RS13605 | -
RNTR3: ribonucleoside-triphosphate reductase (CTP) | CTP + Reduced thioredoxin -> dCTP + H2O + Oxidized thioredoxin | cytosol | 1.17.4.2 | WUK_RS07465 | -
ADK8: adenylate kinase (dCTP) | AMP + dCTP <-> ADP + dCDP | cytosol | - | 1169255.3.991_17.peg | -
CYTK2: Cytidylate Kinase (dCMP) | ATP + dCMP <-> ADP + dCDP | cytosol | 2.7.4.13, 2.7.4.14, 2.7.4.25 | WUK_RS13565 | -
NDPK7: Nucleoside-Diphosphate Kinase (ATP:dCDP) | ATP + dCDP <-> ADP + dCTP | cytosol | 2.7.4.6 | WUK_RS13605 | -
RNDR3: Ribonucleoside-Diphosphate Reductase (CDP) | CDP + Reduced thioredoxin -> dCDP + H2O + Oxidized thioredoxin | cytosol | 1.17.4.1 | WUK_RS16935 and WUK_RS16945 and WUK_RS16940 | -
DURIK1: Deoxyuridine Kinase (ATP:Deoxyuridine) | ATP + Deoxyuridine -> ADP + dUMP + H+ | cytosol | 2.7.1.145, 2.7.1.21 | WUK_RS09840 | -
TMDS: Thymidylate Synthase | dUMP + 5,10-Methylenetetrahydrofolate -> 7,8-Dihydrofolate + dTMP | cytosol | 2.1.1.45 | 1169255.3.1877_20.peg or 1169255.3.2793_20.peg | -
DTMPK: DTMP Kinase | ATP + dTMP -> ADP + dTDP | cytosol | 2.7.4.12, 2.7.4.13, 2.7.4.9 | WUK_RS04525 | -
ADK10: adenylate kinase (dTTP) | AMP + dTTP <-> ADP + dTDP | cytosol | - | 1169255.3.991_17.peg | -
NDPK4: Nucleoside-Diphosphate Kinase (ATP:dTDP) | ATP + dTDP <-> ADP + dTTP | cytosol | 2.7.4.6 | WUK_RS13605 | -
DURIPP: Deoxyuridine Phosphorylase | Deoxyuridine + phosphate <-> 2-Deoxy-D-ribose 1-phosphate + uracil | cytosol | 2.4.2.1, 2.4.2.2, 2.4.2.3, 2.4.2.4 | (WUK_RS06350 or WUK_RS09745) or WUK_RS09755 | -
INSH: Inosine hydrolase | H2O + Inosine -> Hypoxanthine + D-ribose | cytosol | 3.2.2.8 | WUK_RS05865 | -
NDPK1: Nucleoside-Diphosphate Kinase (ATP:GDP) | ATP + GDP <-> ADP + GTP | cytosol | 2.7.4.6 | WUK_RS13605 | -
NDPK2: Nucleoside-Diphosphate Kinase (ATP:UDP) | ATP + UDP <-> ADP + UTP | cytosol | 2.7.4.6 | 1169255.3.1837_16.peg | -
CTPS1: CTP Synthase (NH3) | ATP + Ammonium + UTP -> ADP + CTP + 2 H+ + phosphate | cytosol | 6.3.4.2 | WUK_RS09800 | -
CYTDK4: UTPcytidine 5-phosphotransferase | Cytidine + UTP -> CMP + H+ + UDP | cytosol | 2.7.1.48 | WUK_RS12585 | -
RNTR4: ribonucleoside-triphosphate reductase (UTP) | Reduced thioredoxin + UTP -> dUTP + H2O + Oxidized thioredoxin | cytosol | 1.17.4.2 | WUK_RS07465 | -
ADK11: adenylate kinase (dUTP) | AMP + dUTP <-> ADP + dUDP | cytosol | - | 1169255.3.991_17.peg | -
NDPK6: Nucleoside-Diphosphate Kinase (ATP:dUDP) | ATP + dUDP <-> ADP + dUTP | cytosol | 2.7.4.6 | WUK_RS13605 | -
UTPATPT: Uridine triphosphate:AMP phosphotransferase | AMP + UTP <-> ADP + UDP | cytosol | 2.7.4.10 | 1169255.3.991_17.peg | -
NTD7: 5-Nucleotidase (AMP) | AMP + H2O -> Adenosine + phosphate | cytosol | 3.1.3.5 | WUK_RS06850 | -
PUNP1: Purine-Nucleoside Phosphorylase (Adenosine) | Adenosine + phosphate <-> Adenine + alpha-D-Ribose 1-phosphate | cytosol | 2.4.2.1 | WUK_RS06350 or WUK_RS09745 | -
PUNP7: Purine-Nucleoside Phosphorylase (Xanthosine) | phosphate + xanthosine <-> alpha-D-Ribose 1-phosphate + Xanthine | cytosol | 2.4.2.-, 2.4.2.1 | WUK_RS09745 or WUK_RS06350 | -
RNDR1: Ribonucleoside-Diphosphate Reductase (ADP) | ADP + Reduced thioredoxin -> dADP + H2O + Oxidized thioredoxin | cytosol | 1.17.4.1 | WUK_RS16935 and WUK_RS16945 and WUK_RS16940 | -
ADK7: adenylate kinase (dATP) | AMP + dATP <-> ADP + dADP | cytosol | - | 1169255.3.991_17.peg | -
GK2: guanylate kinase (GMPdATP) | dATP + GMP <-> dADP + GDP | cytosol | 2.7.4.8 | WUK_RS14985 | -
NDPK8: Nucleoside-Diphosphate Kinase (ATP:dADP) | ATP + dADP <-> ADP + dATP | cytosol | 2.7.4.6 | WUK_RS13605 | -
r0345: ATP:AMP Phosphotransferase Ec:2.7.4.11 | ATP + dAMP(2-) <-> ADP + dADP | cytosol | 2.7.4.11 | WUK_RS09300 | -
RNDR2: Ribonucleoside-Diphosphate Reductase (GDP) | GDP + Reduced thioredoxin -> dGDP + H2O + Oxidized thioredoxin | cytosol | 1.17.4.1 | WUK_RS16945 and WUK_RS16935 and WUK_RS16940 | -
ADK9: adenylate kinase (dGTP) | AMP + dGTP <-> ADP + dGDP | cytosol | - | 1169255.3.991_17.peg | -
DGK1: Deoxyguanylate Kinase (dGMP:ATP) | ATP + dGMP <-> ADP + dGDP | cytosol | 2.7.4.12, 2.7.4.13, 2.7.4.8 | WUK_RS14985 | -
NDPK5: Nucleoside-Diphosphate Kinase (ATP:dGDP) | ATP + dGDP <-> ADP + dGTP | cytosol | 2.7.4.6 | WUK_RS13605 | -
RNDR4: Ribonucleoside-Diphosphate Reductase (UDP) | Reduced thioredoxin + UDP -> dUDP + H2O + Oxidized thioredoxin | cytosol | 1.17.4.1 | WUK_RS16940 and WUK_RS16935 and WUK_RS16945 | -
RNTR1: ribonucleoside-triphosphate reductase (ATP) | ATP + Reduced thioredoxin -> dATP + H2O + Oxidized thioredoxin | cytosol | 1.17.4.2 | WUK_RS07465 | -
RNTR2: ribonucleoside-triphosphate reductase (GTP) | GTP + Reduced thioredoxin -> dGTP + H2O + Oxidized thioredoxin | cytosol | 1.17.4.2 | WUK_RS07465 | -
TMDK1: Thymidine Kinase (ATP:Thymidine) | ATP + Thymidine -> ADP + dTMP + H+ | cytosol | 2.7.1.145, 2.7.1.21 | WUK_RS09840 | -
URIDK1: uridylate kinase (UMP) | ATP + UMP -> ADP + UDP | cytosol | 2.7.4.22 | - | -
ADSS: Adenylosuccinate Synthase | L-aspartate + GTP + IMP -> N6-(1,2-Dicarboxyethyl)-AMP + GDP + 2 H+ + phosphate | cytosol | 6.3.4.4 | 1169255.3.490.peg | -
CYTDK3: ITPcytidine 5-phosphotransferase | Cytidine + ITP(3-) -> CMP + H+ + IDP(3-) | cytosol | 2.7.4.14 | WUK_RS13565 | -
NDPK9: Nucleoside-Diphosphate Kinase (ATP:IDP) | ATP + IDP(3-) <-> ADP + ITP(3-) | cytosol | 2.7.4.6 | WUK_RS13605 | -
DADNK: Deoxyadenosine Kinase | ATP + 2-deoxyadenosine -> ADP + dAMP(2-) + H+ | cytosol | 2.7.1.145, 2.7.1.74, 2.7.1.76 | (WUK_RS17945 or WUK_RS17940) and (WUK_RS17945 or WUK_RS17940) | -
NTD6: 5-Nucleotidase (dAMP) | dAMP(2-) + H2O -> 2-deoxyadenosine + phosphate | cytosol | 3.1.3.5, 3.1.3.89 | WUK_RS06850 | -
GK1: Guanylate Kinase (GMP:ATP) | ATP + GMP <-> ADP + GDP | cytosol | 2.7.4.8 | WUK_RS14985 | -
GMPR: GMP Reductase | GMP + 2 H+ + NADPH -> IMP + NADP+ + Ammonium | cytosol | 1.7.1.7 | 1169255.3.1965.peg | -
IMPD: IMP Dehydrogenase | H2O + IMP + NAD+ -> H+ + NADH + Xanthosine 5-phosphate | cytosol | 1.1.1.205 | 1169255.3.105_21.peg | -
GMPS2: GMP Synthase | ATP + L-glutamine + H2O + Xanthosine 5-phosphate -> AMP + L-glutamate + GMP + 2 H+ + Diphosphate | cytosol | 6.3.5.2 | 1169255.3.106_17.peg | -
NTD9: 5-Nucleotidase (GMP) | GMP + H2O -> Guanosine + phosphate | cytosol | 3.1.3.5 | WUK_RS06850 | -
GNNUC: Guanosine ribohydrolase | Guanosine + H2O -> Guanine + D-ribose | cytosol | 3.2.2.1 | WUK_RS05865 | -
NTD10: 5-Nucleotidase (XMP) | H2O + Xanthosine 5-phosphate -> phosphate + xanthosine | cytosol | 3.1.3.5 | WUK_RS06850 | -
XTSNH: Xanthosine hydrolase | H2O + xanthosine -> D-ribose + Xanthine | cytosol | 3.2.2.8 | WUK_RS05865 | -
NTD8: 5-Nucleotidase (dGMP) | dGMP + H2O -> Deoxyguanosine + phosphate | cytosol | 3.1.3.5, 3.1.3.89 | WUK_RS06850 | -
r0456: ATP:Deoxyguanosine 5-Phosphotransferase | ATP + Deoxyguanosine -> ADP + dGMP + H+ | cytosol | 2.7.1.113 | (WUK_RS17940 or WUK_RS17945) and (WUK_RS17940 or WUK_RS17945) | -